AGORA2 Staphylococcus aureus subsp aureus PB32: Peptide metabolism
Organism: Staphylococcus aureus subsp aureus PB32
18 reactions and 3 genes.

- L-alanyl-L-aspartate + Water <=> L-alanine + L-aspartate in the cytosol. Hydrolysis of L-alanyl-L-aspartate (EC 3.4.11.23), encoded by D933_RS0101720 or D933_RS0105645 or D933_RS0106395. MetaNetX MNXR63966.
- L-alanyl-L-glutamine + Water <=> L-alanine + L-glutamine in the cytosol. Hydrolysis of L-alanyl-L-glutamine (EC 3.4.11.23), encoded by D933_RS0101720 or D933_RS0105645 or D933_RS0106395. MetaNetX MNXR63967.
- L-alanyl-L-glutamate + Water <=> L-alanine + L-glutamate in the cytosol. Hydrolysis of L-alanyl-L-glutamate (EC 3.4.11.23), encoded by D933_RS0101720 or D933_RS0105645 or D933_RS0106395. MetaNetX MNXR46338.
- L-alanylglycine + Water <=> L-alanine + Glycine in the cytosol. Hydrolysis of L-alanylglycine (EC 3.4.11.23), encoded by D933_RS0101720 or D933_RS0105645 or D933_RS0106395. MetaNetX MNXR63968.
- L-alanyl-L-histidine + Water <=> L-alanine + L-histidine in the cytosol. Hydrolysis of L-alanyl-L-histidine (EC 3.4.11.23), encoded by D933_RS0101720 or D933_RS0105645 or D933_RS0106395. MetaNetX MNXR63969.
- L-alanyl-L-leucine + Water <=> L-alanine + L-leucine in the cytosol. Hydrolysis of L-alanyl-L-leucine (EC 3.4.11.23), encoded by D933_RS0101720 or D933_RS0105645 or D933_RS0106395. MetaNetX MNXR14387.
- L-alanyl-L-threonine + Water <=> L-alanine + L-threonine in the cytosol. Hydrolysis of L-alanyl-L-threonine (EC 3.4.11.23), encoded by D933_RS0101720 or D933_RS0105645 or D933_RS0106395. MetaNetX MNXR80879.
- Water + L-methionyl-L-alanine <=> L-alanine + L-methionine in the cytosol. Hydrolysis of L-methionyl-L-alanine (EC 3.4.11.23), encoded by D933_RS0101720 or D933_RS0105645 or D933_RS0106395. MetaNetX MNXR80876.
- Glycyl-L-methionine + Water <=> Glycine + L-methionine in the cytosol. Hydrolysis of Glycyl-L-methionine (EC 3.4.11.23), encoded by D933_RS0101720 or D933_RS0105645 or D933_RS0106395. MetaNetX MNXR63965.
- Glycyl-L-asparagine + Water <=> L-asparagine + Glycine in the cytosol. Hydrolysis of Glycyl-L-asparagine (EC 3.4.11.23), encoded by D933_RS0101720 or D933_RS0105645 or D933_RS0106395. MetaNetX MNXR63971.
- Glycyl-L-aspartate + Water <=> L-aspartate + Glycine in the cytosol. Hydrolysis of Glycyl-L-aspartate (EC 3.4.11.23), encoded by D933_RS0101720 or D933_RS0105645 or D933_RS0106395. MetaNetX MNXR63975.
- Glycyl-L-glutamine + Water <=> L-glutamine + Glycine in the cytosol. Hydrolysis of Glycyl-L-glutamine (EC 3.4.11.23), encoded by D933_RS0101720 or D933_RS0105645 or D933_RS0106395. MetaNetX MNXR63972.
- Glycyl-L-glutamate + Water <=> L-glutamate + Glycine in the cytosol. Hydrolysis of Glycyl-L-glutamate (EC 3.4.11.23), encoded by D933_RS0101720 or D933_RS0105645 or D933_RS0106395. MetaNetX MNXR63973.
- Glycylleucine + Water <=> Glycine + L-leucine in the cytosol. Hydrolysis of Glycylleucine (EC 3.4.11.2), encoded by D933_RS0101720 or D933_RS0105645 or D933_RS0106395. MetaNetX MNXR100349.
- Glycylphenylalanine + Water <=> Glycine + L-phenylalanine in the cytosol. Hydrolysis of Glycylphenylalanine (EC 3.4.11.2), encoded by D933_RS0101720 or D933_RS0105645 or D933_RS0106395. MetaNetX MNXR100357.
- Glycylproline + Water <=> Glycine + L-proline in the cytosol. Hydrolysis of Prolylglycine (EC 3.4.13.18), encoded by D933_RS0101720 or D933_RS0105645 or D933_RS0106395. MetaNetX MNXR100360.
- Glycyl-L-tyrosine + Water <=> Glycine + L-tyrosine in the cytosol. Hydrolysis of Glycyl-L-tyrosine (EC 3.4.11.23), encoded by D933_RS0101720 or D933_RS0105645 or D933_RS0106395. MetaNetX MNXR29607.
- Gly-Cys + Water => L-cysteine + Glycine in the cytosol. Gly-Cys aminopeptidase, encoded by D933_RS0101720 or D933_RS0105645 or D933_RS0106395. MetaNetX MNXR29604.

Genes: D933_RS0101720, D933_RS0105645, D933_RS0106395